One subsystem of AGORA2 Erysipelotrichaceae nov ERR1022464, a genome-scale metabolic model of Erysipelotrichaceae nov ERR1022464, version 2.01: 20 reactions and 14 genes.

1. (R)-2,3-Dihydroxy-3-methylpentanoate:NADP+ oxidoreductase, EC 1.1.1.86
   (R)-2,3-Dihydroxy-3-methylpentanoate + Nicotinamide adenine dinucleotide phosphate <=> (R)-3-Hydroxy-3-methyl-2-oxopentanoate + proton + Nicotinamide adenine dinucleotide phosphate - reduced  (cytosol)
   Genes: ERR1022464.contigs.RAST.CDS.1050 or ERR1022464.contigs.RAST.CDS.183 or ERR1022464.contigs.RAST.CDS.283 or ERR1022464.contigs.RAST.CDS.256

2. (S)-2-Aceto-2-hydroxybutanoate isomerase, EC 1.1.1.86, 5.4.99.3
   (S)-2-Aceto-2-hydroxybutanoate <=> (R)-3-Hydroxy-3-methyl-2-oxopentanoate  (cytosol)
   Genes: ERR1022464.contigs.RAST.CDS.183 or ERR1022464.contigs.RAST.CDS.1050 or ERR1022464.contigs.RAST.CDS.283 or ERR1022464.contigs.RAST.CDS.256

3. dihydroxy-acid dehydratase (2,3-dihydroxy-3-methylbutanoate), EC 4.2.1.9
   (R)-2,3-Dihydroxy-3-methylbutanoate => 3-methyl-2-oxobutanoate + Water  (cytosol)
   Genes: ERR1022464.contigs.RAST.CDS.287

4. 3-methyl-2-oxobutanoate synthase, EC 2.3.3.13, 4.1.3.12
   3-Carboxy-3-hydroxy-4-methylpentanoate + Coenzyme A + proton <=> 3-methyl-2-oxobutanoate + Acetyl-CoA + Water  (cytosol)
   Genes: ERR1022464.contigs.RAST.CDS.258

5. Valine Transaminase, EC 2.6.1.42, 2.6.1.6
   2-Oxoglutarate + L-valine <=> 3-methyl-2-oxobutanoate + L-glutamate  (cytosol)
   Genes: ERR1022464.contigs.RAST.CDS.1974

6. Isoleucine Transaminase, EC 2.6.1.42
   2-Oxoglutarate + L-isoleucine <=> 3-methyl-2-oxopentanoate + L-glutamate  (cytosol)
   Genes: ERR1022464.contigs.RAST.CDS.1974

7. 2-oxoisovalerate dehydrogenase (acylating; 3-methyl-2-oxopentanoate), EC 1.2.1.25
   3-methyl-2-oxopentanoate + Coenzyme A + Nicotinamide adenine dinucleotide => 2-methylbutanoyl-CoA(4-) + Carbon dioxide + Nicotinamide adenine dinucleotide - reduced  (cytosol)

8. Leucine Transaminase, EC 2.6.1.42, 2.6.1.6, 2.6.1.67
   2-Oxoglutarate + L-leucine <=> 4-methyl-2-oxopentanoate + L-glutamate  (cytosol)
   Genes: ERR1022464.contigs.RAST.CDS.1974

9. 2-oxoisovalerate dehydrogenase (acylating; 4-methyl-2-oxopentaoate), EC 1.2.1.25
   4-methyl-2-oxopentanoate + Coenzyme A + Nicotinamide adenine dinucleotide <=> Carbon dioxide + Isovaleryl-CoA + Nicotinamide adenine dinucleotide - reduced  (cytosol)

10. Dihydroxy-acid dehydratase (2,3-dihydroxy-3-methylpentanoate), EC 4.2.1.9
   (R)-2,3-Dihydroxy-3-methylpentanoate => 3-methyl-2-oxopentanoate + Water  (cytosol)
   Genes: ERR1022464.contigs.RAST.CDS.287

11. 3 hydroxyisobutyrate dehydrogenase, EC 1.1.1.31
   3-hydroxy-2-methylpropanoate + Nicotinamide adenine dinucleotide => 2-methyl-3-oxopropanoate + proton + Nicotinamide adenine dinucleotide - reduced  (cytosol)
   Genes: ERR1022464.contigs.RAST.CDS.2492 or ERR1022464.contigs.RAST.CDS.2493

12. 3-isopropylmalate dehydrogenase (EC 1.1.1.85)
   3-Carboxy-2-hydroxy-4-methylpentanoate + Nicotinamide adenine dinucleotide <=> 3-Carboxy-4-methyl-2-oxopentanoate + proton + Nicotinamide adenine dinucleotide - reduced  (cytosol)
   Genes: ERR1022464.contigs.RAST.CDS.286

13. 3-isopropylmalate dehydratase, EC 4.2.1.33
   3-Carboxy-2-hydroxy-4-methylpentanoate <=> 2-Isopropylmaleate + Water  (cytosol)
   Genes: ERR1022464.contigs.RAST.CDS.285 or ERR1022464.contigs.RAST.CDS.284 or (ERR1022464.contigs.RAST.CDS.285 and ERR1022464.contigs.RAST.CDS.284)

14. 2-isopropylmalate hydratase, EC 4.2.1.33
   2-Isopropylmaleate + Water <=> 3-Carboxy-3-hydroxy-4-methylpentanoate  (cytosol)
   Genes: ERR1022464.contigs.RAST.CDS.285 or ERR1022464.contigs.RAST.CDS.284 or (ERR1022464.contigs.RAST.CDS.284 and ERR1022464.contigs.RAST.CDS.285)

15. ketol-acid reductoisomerase (2,3-dihydroxy-3-methylbutanoate), EC 1.1.1.86
   (R)-2,3-Dihydroxy-3-methylbutanoate + Nicotinamide adenine dinucleotide phosphate <=> (S)-2-Acetolactate + proton + Nicotinamide adenine dinucleotide phosphate - reduced  (cytosol)
   Genes: ERR1022464.contigs.RAST.CDS.183 or ERR1022464.contigs.RAST.CDS.1050 or ERR1022464.contigs.RAST.CDS.256 or ERR1022464.contigs.RAST.CDS.283

16. 2-Acetolactate pyruvate-lyase (carboxylating), EC 2.2.1.6
   (S)-2-Acetolactate + Thiamine diphosphate <=> Hydroxy ethyl Thiamin diphosphate + Pyruvate  (cytosol)
   Genes: ERR1022464.contigs.RAST.CDS.257 and ERR1022464.contigs.RAST.CDS.288

17. (S)-2-Aceto-2-hydroxybutanoate pyruvate-lyase (carboxylating), EC 2.2.1.6
   2-Oxobutanoate + Hydroxy ethyl Thiamin diphosphate <=> (S)-2-Aceto-2-hydroxybutanoate + Thiamine diphosphate  (cytosol)
   Genes: ERR1022464.contigs.RAST.CDS.257 and ERR1022464.contigs.RAST.CDS.288

18. pyruvatethiamin diphosphate acetaldehydetransferase, EC 2.2.1.6
   proton + Pyruvate + Thiamine diphosphate => Carbon dioxide + Hydroxy ethyl Thiamin diphosphate  (cytosol)
   Genes: ERR1022464.contigs.RAST.CDS.257 and ERR1022464.contigs.RAST.CDS.288

19. (S)-2-Acetolactate isomerase, EC 5.4.99.3, 1.1.1.86
   (S)-2-Acetolactate <=> 2-Oxo-3-hydroxyisovalerate  (cytosol)
   Genes: ERR1022464.contigs.RAST.CDS.1050 or ERR1022464.contigs.RAST.CDS.183 or ERR1022464.contigs.RAST.CDS.283 or ERR1022464.contigs.RAST.CDS.256

20. ketol-acid reductoisomerase (2,3-dihydroxy-3-methylbutanoate), EC 1.1.1.86
   (R)-2,3-Dihydroxy-3-methylbutanoate + Nicotinamide adenine dinucleotide phosphate <=> 2-Oxo-3-hydroxyisovalerate + proton + Nicotinamide adenine dinucleotide phosphate - reduced  (cytosol)
   Genes: ERR1022464.contigs.RAST.CDS.283 or ERR1022464.contigs.RAST.CDS.256 or ERR1022464.contigs.RAST.CDS.183 or ERR1022464.contigs.RAST.CDS.1050

Subsystem: Valine, leucine, and isoleucine metabolism